AGORA2 Escherichia coli p0305293 10: Citric acid cycle
Organism: Escherichia coli p0305293 10
25 reactions and 34 genes.

- Citrate <-> cis-Aconitate + H2O in the cytosol. aconitase (half-reaction A, Citrate hydro-lyase) (EC 4.2.1.3), encoded by ECP030529310_RS21550 or (ECP030529310_RS15415 and ECP030529310_RS15415).
- cis-Aconitate + H2O <-> Isocitrate in the cytosol. aconitase (half-reaction B, Isocitrate hydro-lyase) (EC 4.2.1.3), encoded by ECP030529310_RS21550 or (ECP030529310_RS15415 and ECP030529310_RS15415).
- Isocitrate + NAD+ -> 2-Oxoglutarate + CO2 + NADH in the cytosol. isocitrate dehydrogenase NAD irreversible, no gene assigned.
- 2-Oxoglutarate + H+ + Thiamine diphosphate -> 3-Carboxy-1-hydroxypropyl-ThPP + CO2 in the cytosol. 2-oxoglutarate dehydrogenase (EC 1.2.4.2), encoded by 1116098.3.1110_11.peg or 1116098.3.1111_12.peg or 1116098.3.518_13.peg.
- 3-Carboxy-1-hydroxypropyl-ThPP + lipoamide <-> S-Succinyldihydrolipoamide + Thiamine diphosphate in the cytosol. 3-Carboxy-1-hydroxypropyl-ThPP:lipoamide (EC 1.2.4.2), encoded by 1116098.3.1110_11.peg or 1116098.3.1111_12.peg or 1116098.3.518_13.peg.
- Isocitrate + NADP+ -> 2-Oxoglutarate + CO2 + NADPH in the cytosol. Isocitrate Dehydrogenase (NADP) (EC 1.1.1.42), encoded by 1116098.3.1653_7.peg.
- Isocitrate -> glyoxylate + Succinate in the cytosol. Isocitrate lyase (EC 4.1.3.1), encoded by 1116098.3.4648_41.peg.
- FAD + Succinate -> FADH2 + Fumarate in the cytosol. succinate dehydrogenase, no gene assigned.
- Fumarate + Menaquinol 8 -> Menaquinone 8 + Succinate in the cytosol. fumarate reductase (EC 1.3.99.1), encoded by 1116098.3.4802_26.peg or 1116098.3.4803_24.peg.
- L-malate + Menaquinone 8 -> Menaquinol 8 + Oxaloacetate in the cytosol. Malate dehydrogenase (menaquinone 8 as acceptor) (EC 1.1.5.4), encoded by 1116098.3.2787_40.peg.
- L-malate + NAD+ <-> H+ + NADH + Oxaloacetate in the cytosol. Malate Dehydrogenase (EC 1.1.1.299, 1.1.1.37), encoded by 1116098.3.1234_38.peg or 1116098.3.3896_38.peg.
- Citrate + CoA + H+ <-> Acetyl-CoA + H2O + Oxaloacetate in the cytosol. Oxaloacetate synthase, reversible (EC 2.3.3.1, 2.3.3.3, 4.1.3.7), encoded by 1116098.3.1105.peg.
- ATP + Oxaloacetate -> ADP + CO2 + Phosphoenolpyruvate in the cytosol. phosphoenolpyruvate carboxykinase (EC 4.1.1.49), no gene assigned.
- Menaquinone 8 + Succinate -> Fumarate + Menaquinol 8 in the cytosol. succinate dehydrogenase (irreversible) (menaquinone8), encoded by 1116098.3.1106_29.peg or 1116098.3.1107_33.peg or 1116098.3.4804_28.peg.
- 2-Demethylmenaquinol 8 + Fumarate -> 2-Demethylmenaquinone 8 + Succinate in the cytosol. fumarate reductase (EC 1.3.99.1), encoded by 1116098.3.4802_26.peg or 1116098.3.4803_24.peg.
- Ubiquinone-8 + Succinate -> Fumarate + Ubiquinol-8 in the cytosol. succinate dehydrogenase (irreversible) (EC 1.3.5.2), encoded by 1116098.3.1106_29.peg or 1116098.3.1107_33.peg or 1116098.3.4804_28.peg.
- Fumarate + Ubiquinol-8 -> Ubiquinone-8 + Succinate in the cytosol. fumarate reductase (EC 1.3.99.1), no gene assigned.
- ATP + CoA + Succinate <-> ADP + phosphate + Succinyl-CoA in the cytosol. succinyl-CoA synthetase (ADP-forming) (EC 6.2.1.5), encoded by 1116098.3.1112_21.peg or 1116098.3.1113_20.peg.
- dihydrolipoamide + Succinyl-CoA -> S-Succinyldihydrolipoamide + CoA in the cytosol. succinyl-CoA:enzyme N6-(dihydrolipoyl)lysine S-succinyltransferase, irreversible, encoded by 1116098.3.1110_11.peg or 1116098.3.1111_12.peg or 1116098.3.518_13.peg.
- Fumarate + H2O <-> L-malate in the cytosol. Fumarase (EC 4.2.1.2), encoded by 1116098.3.2162_36.peg or 1116098.3.2163_34.peg or 1116098.3.4768_34.peg or 1116098.3.4786_36.peg.
- FAD + L-malate -> FADH2 + Oxaloacetate in the cytosol. (S)-Malate:FAD oxidoreductase, irreversible, encoded by ECP030529310_RS11055.
- L-malate + Ubiquinone-8 -> Oxaloacetate + Ubiquinol-8 in the cytosol. Malate dehydrogenase (ubiquinone 8 as acceptor) (EC 1.1.5.4), encoded by 1116098.3.2787_40.peg.
- L-malate + NAD+ -> CO2 + NADH + Pyruvate in the cytosol. malic enzyme (NAD) (EC 1.1.1.38), encoded by ECP030529310_RS04730.
- Citrate -> Acetate + Oxaloacetate in the cytosol. Citrate Lyase (EC 4.1.3.6), encoded by ECP030529310_RS19230 or ECP030529310_RS19235 or ECP030529310_RS19225.
- FADH2 + Ubiquinone-8 <-> FAD + Ubiquinol-8 in the cytosol. succinate dehyrdogenase (EC 1.3.99.1), encoded by ((ECP030529310_RS01630 or ECP030529310_RS18740) and (ECP030529310_RS01400 or ECP030529310_RS18745 or ECP030529310_RS01625)) or ECP030529310_RS0124550 or ECP030529310_RS18750.